# Phosphotransferase system (PTS) - Rhizobium sp. 11515TR
KEGG pathway rhr02060
Organism: Rhizobium sp. 11515TR (Prokaryotes > Bacteria > Alphaproteobacteria > Rhizobium)
Derived from the reference map by orthology, which does not show that the pathway is active here.
Class: Environmental Information Processing > Membrane transport

The phosphoenolpyruvate (PEP)-dependent phosphotransferase system (PTS) is a major mechanism used by bacteria for uptake of carbohydrates, particularly hexoses, hexitols, and disaccharides, where the source of energy is from PEP. The PTS consists of two general components, enzyme I (EI) and histidine phosphocarrier protein (HPr), and of membrane-bound sugar specific permeases (enzymes II). Each enzyme II (EII) complex consists of one or two hydrophobic integral membrane domains (domains C and D) and two hydrophilic domains (domains A and B). EII complexes may exist as distinct proteins or as a single multidomain protein. The PTS catalyzes the uptake of carbohydrates and their conversion into their respective phosphoesters during transport. There are four successive phosphoryl transfers in the PTS. Initial autophosphorylation of EI, using PEP as a substrate, is followed by transfer of the phosphoryl group from EI to HPr. EIIA catalyzes the self-phosphoryl transfer from HPr after which the phosphoryl group is transferred to histidine or cysteine residues of EIIB. The sugar is transported through the membrane-bound EIIC and is phosphorylated by the appropriate sugar-specific EIIB.

Interactions and regulation (reference wiring, genes placed by orthology):
- Key: -> activation, -| inhibition, => induced expression, =| repressed expression, --- binding, -+- dissociation, ..> indirect effect, -/- lost interaction, ... state change.
- CKA34_03015 [ptsH] -> CKA34_03020 [manXa] (phosphorylation)
- CKA34_03020 [manXa] is linked to D-Mannose 6-phosphate (relation type not given)
- D-Mannose is linked to CKA34_03020 [manXa] (relation type not given)
- Nitrogen is linked to ptsN/CKA34_25970 [ptsN] (relation type not given)

Genes:
- CKA34_03015: HPr family phosphocarrier protein [K02784]
- CKA34_03020: PTS fructose transporter subunit IIA [K02793; EC 2.7.1.191]
- ptsP (CKA34_19055): phosphoenolpyruvate--protein phosphotransferase [K08484; EC 2.7.3.9]
- ptsN (CKA34_05345): PTS IIA-like nitrogen-regulatory protein PtsN [K02806; EC 2.7.1.-]
- CKA34_25970: protein-N(pi)-phosphohistidine--sugar phosphotransferase [K02806; EC 2.7.1.-]
